Carbon metabolism - Burkholderia anthina
KEGG pathway bann01200
Organism: Burkholderia anthina (Prokaryotes > Bacteria > Betaproteobacteria > Burkholderia)
Projected from a reference pathway through KEGG orthologs, so not all of it need apply to this organism.
Only part of this genome's gene assignments is listed here.
Class: Pathway map

[Pentose phosphate pathway (Pentose phosphate cycle) (module M00004, complete in this genome)]
1. beta-D-Glucose 6-phosphate => D-Glucono-1,5-lactone 6-phosphate. beta-D-Glucose 6-phosphate + NADP+ <=> D-Glucono-1,5-lactone 6-phosphate + NADPH + H+ (R02736, EC 1.1.1.363, 1.1.1.49). Catalysed by glucose-6-phosphate 1-dehydrogenase: zwf (JFN94_04605), zwf (JFN94_17255). Alternatively: beta-D-Glucose 6-phosphate + NAD+ <=> D-Glucono-1,5-lactone 6-phosphate + NADH + H+ (R10907, EC 1.1.1.363). Catalysed by glucose-6-phosphate 1-dehydrogenase: zwf.
2. D-Glucono-1,5-lactone 6-phosphate => 6-Phospho-D-gluconate. D-Glucono-1,5-lactone 6-phosphate + H2O <=> 6-Phospho-D-gluconate (R02035, EC 3.1.1.31). Catalysed by 6-phosphogluconolactonase: pgl (JFN94_04600).
3. 6-Phospho-D-gluconate => D-Ribulose 5-phosphate. 6-Phospho-D-gluconate + NADP+ <=> D-Ribulose 5-phosphate + CO2 + NADPH + H+ (R01528, EC 1.1.1.44). Catalysed by 6-phosphogluconate dehydrogenase: gndA (JFN94_22255). Alternatively: 6-Phospho-D-gluconate + NAD+ <=> D-Ribulose 5-phosphate + CO2 + NADH + H+ (R10221, EC 1.1.1.343). Catalysed by 6-phosphogluconate dehydrogenase: gndA.
4. D-Ribulose 5-phosphate <=> D-Xylulose 5-phosphate (R01529, EC 5.1.3.1). Catalysed by ribulose-phosphate 3-epimerase: rpe (JFN94_02375).
5. From the product of step 3: D-Ribulose 5-phosphate <=> D-Ribose 5-phosphate. D-Ribose 5-phosphate <=> D-Ribulose 5-phosphate (R01056, EC 5.3.1.6). Catalysed by ribose 5-phosphate isomerase A: rpiA (JFN94_07890).
6. D-Ribose 5-phosphate + D-Xylulose 5-phosphate <=> Sedoheptulose 7-phosphate + D-Glyceraldehyde 3-phosphate. Sedoheptulose 7-phosphate + D-Glyceraldehyde 3-phosphate <=> D-Ribose 5-phosphate + D-Xylulose 5-phosphate (R01641, EC 2.2.1.1). Catalysed by transketolase: tkt (JFN94_02905).
7. Sedoheptulose 7-phosphate + D-Glyceraldehyde 3-phosphate <=> D-Erythrose 4-phosphate + D-Fructose 6-phosphate (R08575, EC 2.2.1.2). Catalysed by transaldolase: tal (JFN94_11995).
8. D-Erythrose 4-phosphate + D-Xylulose 5-phosphate <=> D-Fructose 6-phosphate + D-Glyceraldehyde 3-phosphate. D-Fructose 6-phosphate + D-Glyceraldehyde 3-phosphate <=> D-Erythrose 4-phosphate + D-Xylulose 5-phosphate (R01067, EC 2.2.1.1). Catalysed by transketolase: tkt.
9. D-Fructose 6-phosphate <=> alpha-D-Glucose 6-phosphate. alpha-D-Glucose 6-phosphate <=> D-Fructose 6-phosphate (R13199, EC 5.3.1.9). Catalysed by glucose-6-phosphate isomerase: pgi (JFN94_09645).
10. alpha-D-Glucose 6-phosphate <=> beta-D-Glucose 6-phosphate (R02739, EC 5.3.1.9). Catalysed by glucose-6-phosphate isomerase: pgi.

[Methylcitrate cycle (module M00982, complete in this genome)]
1. Oxaloacetate + Propanoyl-CoA <=> 2-Methylcitrate. 2-Methylcitrate + CoA <=> Propanoyl-CoA + Oxaloacetate + H2O (R00931, EC 2.3.3.5). Catalysed by 2-methylcitrate synthase: prpC (JFN94_17645).
2. 2-Methylcitrate => 2-Methyl-trans-aconitate. 2-Methylcitrate <=> 2-Methyl-trans-aconitate + H2O (R11263, EC 4.2.1.117). Catalysed by 2-methylcitrate dehydratase (2-methyl-trans-aconitate forming): acnD (JFN94_17640).
3. 2-Methyl-trans-aconitate <=> (Z)-But-2-ene-1,2,3-tricarboxylate (R11264, EC 5.3.3.-). Catalysed by 2-methylaconitate isomerase: prpF (JFN94_17635).
4. (Z)-But-2-ene-1,2,3-tricarboxylate <=> (2S,3R)-3-Hydroxybutane-1,2,3-tricarboxylate. (2S,3R)-3-Hydroxybutane-1,2,3-tricarboxylate <=> (Z)-But-2-ene-1,2,3-tricarboxylate + H2O (R04425, EC 4.2.1.99). Catalysed by aconitate hydratase A / 2-methylisocitrate dehydratase: acnA (JFN94_22385).
5. (2S,3R)-3-Hydroxybutane-1,2,3-tricarboxylate <=> Succinate. (2S,3R)-3-Hydroxybutane-1,2,3-tricarboxylate <=> Pyruvate + Succinate (R00409, EC 4.1.3.30). Catalysed by isocitrate/methylisocitrate lyase: aceA (JFN94_10315), JFN94_25495; methylisocitrate lyase: prpB (JFN94_17650).
6. Succinate <=> Fumarate. Quinone + Succinate <=> Hydroquinone + Fumarate (R02164, EC 1.3.5.1). Catalysed by succinate dehydrogenase iron-sulfur subunit: JFN94_22430; succinate dehydrogenase cytochrome b subunit: sdhC (JFN94_22415); succinate dehydrogenase membrane anchor subunit: sdhD (JFN94_22420).
7. Fumarate <=> (S)-Malate. (S)-Malate <=> Fumarate + H2O (R01082, EC 4.2.1.2). Catalysed by fumarate hydratase, class II: fumC (JFN94_05270).
8. (S)-Malate => Oxaloacetate. (S)-Malate + Quinone <=> Oxaloacetate + Hydroquinone (R00361, EC 1.1.5.4). Catalysed by malate dehydrogenase (quinone): mqo (JFN94_19170).

[Glycolysis, core module involving three-carbon compounds (module M00002, complete in this genome)]
1. Glycerone phosphate <=> D-Glyceraldehyde 3-phosphate. Reaction R01015.
2. D-Glyceraldehyde 3-phosphate <=> 3-Phospho-D-glyceroyl phosphate. D-Glyceraldehyde 3-phosphate + Orthophosphate + NAD+ <=> 3-Phospho-D-glyceroyl phosphate + NADH + H+ (R01061, EC 1.2.1.12). Catalysed by glyceraldehyde 3-phosphate dehydrogenase (phosphorylating): gap (JFN94_02910).
3. 3-Phospho-D-glyceroyl phosphate <=> 3-Phospho-D-glycerate. Reaction R01512.
4. 3-Phospho-D-glycerate <=> 2-Phospho-D-glycerate. 2-Phospho-D-glycerate <=> 3-Phospho-D-glycerate (R01518, EC 5.4.2.11). Catalysed by 2,3-bisphosphoglycerate-dependent phosphoglycerate mutase: gpmA (JFN94_14655); 2,3-bisphosphoglycerate-dependent phosphoglycerate mutase: JFN94_03155.
5. 2-Phospho-D-glycerate <=> Phosphoenolpyruvate. 2-Phospho-D-glycerate <=> Phosphoenolpyruvate + H2O (R00658, EC 4.2.1.11). Catalysed by enolase 1/2/3: eno (JFN94_10715).
6. Phosphoenolpyruvate => Pyruvate. ATP + Pyruvate <=> ADP + Phosphoenolpyruvate (R00200, EC 2.7.1.40). Catalysed by pyruvate kinase: pyk (JFN94_13475).

[Glycine cleavage system (module M00621, complete in this genome)]
1. Glycine + Lipoylprotein <=> [Protein]-S8-aminomethyldihydrolipoyllysine + CO2 (R03425, EC 1.4.4.2). Catalysed by glycine cleavage system P protein (glycine dehydrogenase): gcvP (JFN94_00705).
2. [Protein]-S8-aminomethyldihydrolipoyllysine + Tetrahydrofolate <=> Dihydrolipoylprotein + 5,10-Methylenetetrahydrofolate + Ammonia (R04125, EC 2.1.2.10). Catalysed by glycine cleavage system T protein (aminomethyltransferase): gcvT (JFN94_00715).
3. Dihydrolipoylprotein => Lipoylprotein. Dihydrolipoylprotein + NAD+ <=> Lipoylprotein + NADH + H+ (R03815, EC 1.8.1.4). Catalysed by dihydrolipoyl dehydrogenase: lpdA (JFN94_06080), lpdA (JFN94_07685), lpdA (JFN94_10855).
4. From the substrate of step 2: Glycine + Tetrahydrofolate => Ammonia + 5,10-Methylenetetrahydrofolate. Glycine + Tetrahydrofolate + NAD+ <=> 5,10-Methylenetetrahydrofolate + Ammonia + CO2 + NADH + H+ (R01221, EC 1.4.1.27). Catalysed by glycine cleavage system P protein (glycine dehydrogenase): gcvP; dihydrolipoyl dehydrogenase: lpdA; glycine cleavage system T protein (aminomethyltransferase): gcvT; glycine cleavage system H protein: gcvH (JFN94_00710).

[Serine biosynthesis, glycerate-3P => serine (module M00020, complete in this genome)]
1. 3-Phospho-D-glycerate => 3-Phosphonooxypyruvate. 3-Phospho-D-glycerate + NAD+ <=> 3-Phosphonooxypyruvate + NADH + H+ (R01513, EC 1.1.1.95). Catalysed by D-3-phosphoglycerate dehydrogenase / 2-oxoglutarate reductase: JFN94_16030.
2. 3-Phosphonooxypyruvate => O-Phospho-L-serine. O-Phospho-L-serine + 2-Oxoglutarate <=> 3-Phosphonooxypyruvate + L-Glutamate (R04173, EC 2.6.1.52). Catalysed by phosphoserine aminotransferase: serC (JFN94_05030).
3. O-Phospho-L-serine => L-Serine. O-Phospho-L-serine + H2O <=> L-Serine + Orthophosphate (R00582, EC 3.1.3.3). Catalysed by phosphoserine phosphatase: serB (JFN94_08960).

[Citrate cycle, first carbon oxidation, oxaloacetate => 2-oxoglutarate (module M00010, complete in this genome)]
1. Oxaloacetate + Acetyl-CoA <=> Citrate. Citrate + CoA <=> Acetyl-CoA + H2O + Oxaloacetate (R00351, EC 2.3.3.1, 2.3.3.5). Catalysed by citrate synthase: JFN94_13025; 2-methylcitrate synthase: prpC.
2. Citrate => Isocitrate. Citrate <=> cis-Aconitate + H2O (R01325, EC 4.2.1.3). Catalysed by aconitate hydratase A / 2-methylisocitrate dehydratase: acnA. Then: Isocitrate <=> cis-Aconitate + H2O (R01900, EC 4.2.1.3). Catalysed by aconitate hydratase A / 2-methylisocitrate dehydratase: acnA. Alternatively: Citrate <=> Isocitrate (R01324, EC 4.2.1.3). Catalysed by aconitate hydratase A / 2-methylisocitrate dehydratase: acnA.
3. Isocitrate => 2-Oxoglutarate. Isocitrate + NADP+ <=> Oxalosuccinate + NADPH + H+ (R01899, EC 1.1.1.42). Catalysed by isocitrate dehydrogenase: JFN94_12975, icd (JFN94_12980). Then: Oxalosuccinate <=> 2-Oxoglutarate + CO2 (R00268, EC 1.1.1.42). Catalysed by isocitrate dehydrogenase: JFN94_12975, icd. Alternatively: Isocitrate + NADP+ <=> 2-Oxoglutarate + CO2 + NADPH + H+ (R00267, EC 1.1.1.42). Catalysed by isocitrate dehydrogenase: JFN94_12975, icd.

[Glyoxylate cycle (module M00012, complete in this genome)]
1. Acetyl-CoA + Oxaloacetate <=> Citrate. Reaction R00351 (JFN94_13025, prpC), as in step 1 of module M00010.
2. Citrate => cis-Aconitate. Reaction R01325 (acnA), as in step 2 of module M00010.
3. cis-Aconitate => Isocitrate. Reaction R01900 (acnA), as in step 2 of module M00010.
4. Isocitrate => Glyoxylate. Isocitrate <=> Succinate + Glyoxylate (R00479, EC 4.1.3.1). Catalysed by isocitrate/methylisocitrate lyase: aceA, JFN94_25495.
5. Acetyl-CoA + Glyoxylate <=> (S)-Malate. (S)-Malate + CoA <=> Acetyl-CoA + H2O + Glyoxylate (R00472, EC 2.3.3.9). Catalysed by malate synthase: JFN94_10335.
6. (S)-Malate <=> Oxaloacetate. Reaction R00342.

[Reductive pentose phosphate cycle (Calvin cycle) (module M00165, partly present)]
1. CO2 + D-Ribulose 1,5-bisphosphate => 3-Phospho-D-glycerate. Reaction R00024.
2. 3-Phospho-D-glycerate <=> 3-Phospho-D-glyceroyl phosphate. Reaction R01512.
3. 3-Phospho-D-glyceroyl phosphate <=> D-Glyceraldehyde 3-phosphate. Reaction R01061 (gap), as in step 2 of module M00002.
4. D-Glyceraldehyde 3-phosphate <=> Glycerone phosphate. Reaction R01015.
5. D-Glyceraldehyde 3-phosphate + Glycerone phosphate <=> D-Fructose 1,6-bisphosphate. D-Fructose 1,6-bisphosphate <=> Glycerone phosphate + D-Glyceraldehyde 3-phosphate (R01068, EC 4.1.2.13). Catalysed by fructose-bisphosphate aldolase, class II: JFN94_13470.
6. D-Fructose 1,6-bisphosphate => D-Fructose 6-phosphate. D-Fructose 1,6-bisphosphate + H2O <=> D-Fructose 6-phosphate + Orthophosphate (R00762, EC 3.1.3.11). Catalysed by fructose-1,6-bisphosphatase I: JFN94_04885.
7. D-Fructose 6-phosphate + D-Glyceraldehyde 3-phosphate <=> D-Erythrose 4-phosphate + D-Xylulose 5-phosphate. Reaction R01067 (tkt), as in step 8 of module M00004.
8. D-Erythrose 4-phosphate + Glycerone phosphate => Sedoheptulose 1,7-bisphosphate. Sedoheptulose 1,7-bisphosphate <=> Glycerone phosphate + D-Erythrose 4-phosphate (R01829, EC 4.1.2.13). Catalysed by fructose-bisphosphate aldolase, class II: JFN94_13470.
9. From the product of step 7: D-Erythrose 4-phosphate + D-Fructose 6-phosphate <=> Sedoheptulose 7-phosphate + D-Glyceraldehyde 3-phosphate. Reaction R08575 (tal), as in step 7 of module M00004.
10. From the product of step 8: Sedoheptulose 1,7-bisphosphate => Sedoheptulose 7-phosphate. Reaction R01845.
11. Sedoheptulose 7-phosphate + D-Glyceraldehyde 3-phosphate <=> D-Ribose 5-phosphate + D-Xylulose 5-phosphate. Reaction R01641 (tkt), as in step 6 of module M00004.
12. D-Ribose 5-phosphate <=> D-Ribulose 5-phosphate. Reaction R01056 (rpiA), as in step 5 of module M00004.
13. From the product of step 11: D-Xylulose 5-phosphate <=> D-Ribulose 5-phosphate. Reaction R01529 (rpe), as in step 4 of module M00004.
14. D-Ribulose 5-phosphate => D-Ribulose 1,5-bisphosphate. Reaction R01523.

[Semi-phosphorylative Entner-Doudoroff pathway, gluconate => glycerate-3P (module M00308, partly present)]
1. D-Gluconic acid => 2-Dehydro-3-deoxy-D-gluconate. Reaction R01538.
2. 2-Dehydro-3-deoxy-D-gluconate => 2-Dehydro-3-deoxy-6-phospho-D-gluconate. ATP + 2-Dehydro-3-deoxy-D-gluconate <=> ADP + 2-Dehydro-3-deoxy-6-phospho-D-gluconate (R01541, EC 2.7.1.45). Catalysed by 2-dehydro-3-deoxygluconokinase: JFN94_08785.
3. 2-Dehydro-3-deoxy-6-phospho-D-gluconate <=> D-Glyceraldehyde 3-phosphate + Pyruvate (R05605, EC 4.1.2.14). Catalysed by 2-dehydro-3-deoxyphosphogluconate aldolase / (4S)-4-hydroxy-2-oxoglutarate aldolase: eda (JFN94_03030).
4. D-Glyceraldehyde 3-phosphate <=> 3-Phospho-D-glyceroyl phosphate. Reaction R01061 (gap), as in step 2 of module M00002.
5. 3-Phospho-D-glyceroyl phosphate <=> 3-Phospho-D-glycerate. Reaction R01512.

[C4-dicarboxylic acid cycle, NADP - malic enzyme type (module M00172, partly present)]
1. Phosphoenolpyruvate => Oxaloacetate. Orthophosphate + Oxaloacetate <=> H2O + Phosphoenolpyruvate + CO2 (R00345, EC 4.1.1.31). Catalysed by phosphoenolpyruvate carboxylase: ppc (JFN94_12475).
2. Oxaloacetate <=> (S)-Malate. Reaction R00343.
3. (S)-Malate <=> Pyruvate + CO2. (S)-Malate + NADP+ <=> Pyruvate + CO2 + NADPH + H+ (R00216, EC 1.1.1.40). Catalysed by malate dehydrogenase (oxaloacetate-decarboxylating)(NADP+): JFN94_02875.
4. Pyruvate => Phosphoenolpyruvate. Reaction R00206.

[Further reactions]
Acetyl-CoA => Malonyl-CoA. ATP + Acetyl-CoA + HCO3- <=> ADP + Orthophosphate + Malonyl-CoA (R00742, EC 6.4.1.2). Catalysed by acetyl-CoA carboxylase, biotin carboxylase subunit: accC (JFN94_02745).
Acetoacetyl-CoA <=> Acetyl-CoA. 2 Acetyl-CoA <=> CoA + Acetoacetyl-CoA (R00238, EC 2.3.1.9). Catalysed by acetyl-CoA C-acetyltransferase: JFN94_09000, JFN94_09580, JFN94_14230, JFN94_25750, JFN94_25780.
Pyruvate => Phosphoenolpyruvate. ATP + Pyruvate + H2O <=> AMP + Phosphoenolpyruvate + Orthophosphate (R00199, EC 2.7.9.2). Catalysed by pyruvate, water dikinase: ppsA (JFN94_10090).
Succinate <=> Succinyl-CoA. ATP + Succinate + CoA <=> ADP + Orthophosphate + Succinyl-CoA (R00405, EC 6.2.1.5). Catalysed by succinyl-CoA synthetase alpha subunit: sucD (JFN94_13570); succinyl-CoA synthetase beta subunit: sucC (JFN94_13575).
Acetoacetyl-CoA <=> (R)-3-Hydroxybutanoyl-CoA. (R)-3-Hydroxybutanoyl-CoA + NADP+ <=> Acetoacetyl-CoA + NADPH + H+ (R01977, EC 1.1.1.36). Catalysed by acetoacetyl-CoA reductase: JFN94_08995.
10-Formyltetrahydrofolate => 5,10-Methenyltetrahydrofolate. 5,10-Methenyltetrahydrofolate + H2O <=> 10-Formyltetrahydrofolate + H+ (R01655, EC 3.5.4.9). Catalysed by methylenetetrahydrofolate dehydrogenase (NADP+) / methenyltetrahydrofolate cyclohydrolase: folD (JFN94_10880).
5,10-Methenyltetrahydrofolate => 5,10-Methylenetetrahydrofolate. 5,10-Methylenetetrahydrofolate + NADP+ <=> 5,10-Methenyltetrahydrofolate + NADPH (R01220, EC 1.5.1.5). Catalysed by methylenetetrahydrofolate dehydrogenase (NADP+) / methenyltetrahydrofolate cyclohydrolase: folD.
5,10-Methylenetetrahydrofolate => 5-Methyltetrahydrofolate. 5-Methyltetrahydrofolate + NAD+ <=> 5,10-Methylenetetrahydrofolate + NADH + H+ (R07168, EC 1.5.1.54). Catalysed by methylenetetrahydrofolate reductase (NADH): metF (JFN94_00930).
3-Oxopropanoate => Acetyl-CoA. 3-Oxopropanoate + CoA + NAD+ <=> Acetyl-CoA + CO2 + NADH + H+ (R00705, EC 1.2.1.18, 1.2.1.27). Catalysed by malonate-semialdehyde dehydrogenase (acetylating) / methylmalonate-semialdehyde dehydrogenase: JFN94_22995, JFN94_24280.
3-Oxopropanoate => Acetyl-CoA. 3-Oxopropanoate + CoA + NADP+ <=> Acetyl-CoA + CO2 + NADPH + H+ (R00706, EC 1.2.1.18). Catalysed by malonate-semialdehyde dehydrogenase (acetylating) / methylmalonate-semialdehyde dehydrogenase: JFN94_22995, JFN94_24280.
L-Serine => O-Acetyl-L-serine. L-Serine + Acetyl-CoA <=> O-Acetyl-L-serine + CoA (R00586, EC 2.3.1.30). Catalysed by serine O-acetyltransferase: JFN94_20340.
Pyruvate => Acetyl-CoA. Pyruvate + CoA + NAD+ <=> Acetyl-CoA + CO2 + NADH + H+ (R00209, EC 1.2.1.104). Catalysed by pyruvate dehydrogenase E1 component: aceE (JFN94_10865), mdeB (JFN94_19490), aceE (JFN94_27690); dihydrolipoyl dehydrogenase: lpdA; pyruvate dehydrogenase E2 component (dihydrolipoyllysine-residue acetyltransferase): aceF (JFN94_10860).
(S)-3-Hydroxybutanoyl-CoA <=> Acetoacetyl-CoA. (S)-3-Hydroxybutanoyl-CoA + NADP+ <=> Acetoacetyl-CoA + NADPH + H+ (R01976, EC 1.1.1.157). Catalysed by 3-hydroxybutyryl-CoA dehydrogenase: JFN94_26545.
2-Oxoglutarate => Succinyl-CoA. 2-Oxoglutarate + CoA + NAD+ <=> Succinyl-CoA + CO2 + NADH + H+ (R08549, EC 1.2.1.105). Catalysed by dihydrolipoyl dehydrogenase: lpdA; 2-oxoglutarate dehydrogenase E2 component (dihydrolipoamide succinyltransferase): odhB (JFN94_07680).
alpha-D-Glucose 6-phosphate <=> beta-D-Fructose 6-phosphate (R02740, EC 5.3.1.9). Catalysed by glucose-6-phosphate isomerase: pgi.
L-Serine => Ammonia + Pyruvate. L-Serine <=> Pyruvate + Ammonia (R00220, EC 4.3.1.17, 4.3.1.19). Catalysed by L-serine/L-threonine ammonia-lyase: JFN94_06125.
Formate => CO2. Formate + NAD+ <=> H+ + CO2 + NADH (R00519, EC 1.17.1.9). Catalysed by formate dehydrogenase major subunit: fdhF (JFN94_04970), fdnG (JFN94_22660); formate dehydrogenase iron-sulfur subunit: fdxH (JFN94_22665); formate dehydrogenase subunit gamma: JFN94_04980, JFN94_22670.
Formaldehyde => Formate. S-Formylglutathione + H2O <=> Formate + Glutathione (R00527, EC 3.1.2.12). Catalysed by S-formylglutathione hydrolase: fghA (JFN94_13360).
Formaldehyde => Formate. Formaldehyde + NAD+ + H2O <=> Formate + NADH + H+ (R00604, EC 1.2.1.46). Catalysed by glutathione-independent formaldehyde dehydrogenase: fdhA (JFN94_29505).
Formaldehyde => 5,10-Methylenetetrahydromethanopterin. 5,6,7,8-Tetrahydromethanopterin + Formaldehyde <=> 5,10-Methylenetetrahydromethanopterin + H2O (R08058, EC 4.2.1.147). Catalysed by 5,6,7,8-tetrahydromethanopterin hydro-lyase: fae (JFN94_19620).

[Modules complete in this genome]
Serine biosynthesis, glycerate-3P => serine (M00020)
Citrate cycle, first carbon oxidation, oxaloacetate => 2-oxoglutarate (M00010)
Citrate cycle, second carbon oxidation, 2-oxoglutarate => oxaloacetate (M00011)
Glyoxylate cycle (M00012)
Glycolysis, core module involving three-carbon compounds (M00002)
Pentose phosphate pathway (Pentose phosphate cycle) (M00004)
Pentose phosphate pathway, oxidative phase, glucose-6P => ribulose-5P (M00006)
Pentose phosphate pathway, non-oxidative phase, fructose-6P => ribose-5P (M00007)
Entner-Doudoroff pathway, glucose-6P => glyceraldehyde-3P + pyruvate (M00008)
Glycine cleavage system (M00621)
Pyruvate oxidation, pyruvate => acetyl-CoA (M00307)
Methylcitrate cycle (M00982)
